AGORA2 Alistipes indistinctus ERR2221377: Glutamate metabolism
Organism: Alistipes indistinctus ERR2221377
6 reactions and 10 genes.

- D-Glutamate <-> L-glutamate in the cytosol. glutamate racemase (EC 5.1.1.3), encoded by ERR2221377.contigs.RAST.CDS.409. MetaNetX MNXR31606.
- ATP + L-glutamate + Ammonium -> ADP + L-glutamine + H+ + phosphate in the cytosol. Glutamine Synthetase (EC 6.3.1.2), encoded by ERR2221377.contigs.RAST.CDS.1874 or ERR2221377.contigs.RAST.CDS.2145. Rhea 16172; KEGG R00253; MetaNetX MNXR100024.
- L-glutamine + H2O -> L-glutamate + Ammonium in the cytosol. glutaminase (EC 1.4.1.13, 1.4.7.1, 3.5.1.2, 3.5.1.38, 4.3.3.6, 6.3.4.2, 6.3.5.2, 6.3.5.4, 6.3.5.5), encoded by ERR2221377.contigs.RAST.CDS.2001 or (ERR2221377.contigs.RAST.CDS.2091 or ERR2221377.contigs.RAST.CDS.2555). Rhea 15892; KEGG R00256; MetaNetX MNXR100030.
- L-glutamate + H+ -> 4-Aminobutanoate + CO2 in the cytosol. Glutamate Decarboxylase (EC 4.1.1.15), encoded by ERR2221377.contigs.RAST.CDS.1999. Rhea 17788; KEGG R00261; MetaNetX MNXR95942.
- L-glutamate + H2O + NADP+ <-> 2-Oxoglutarate + H+ + NADPH + Ammonium in the cytosol. glutamate dehydrogenase (NADP) (EC 1.4.1.4), encoded by ERR2221377.contigs.RAST.CDS.569 or ERR2221377.contigs.RAST.CDS.434. MetaNetX MNXR82980.
- 2 L-glutamate + NADP+ <-> 2-Oxoglutarate + L-glutamine + H+ + NADPH in the cytosol. L-Glutamate:NADP+ oxidoreductase (transaminating) (EC 1.4.1.13), encoded by ERR2221377.contigs.RAST.CDS.2367 and unknown gene. MetaNetX MNXR31609.